One subsystem of Path2Models BMID000000141858, a genome-scale metabolic model of Bifidobacterium animalis subsp. lactis CNCM I-2494: 21 reactions and 19 genes.
The model assigns no subsystems; reactions are grouped by the KEGG pathway of their KEGG reaction, so a group may be only a fragment of its pathway. Arrows are two-way because the pipeline did not curate directions.

reaction | equation | compartment | EC | gene rule | PMID
5-phosphoribosylamine:diphosphate phospho-alpha-D-ribosyltransferase (glutamate-amidating) | H2O + L-glutamine zwitterion + 5-phosphoribosyl diphosphate ⇌ diphosphate(3-) + 5-phosphonato-D-ribosylaminium(1-) + L-glutamate | intracellular | 2.4.2.14 | BALAC2494_00535 | -
hydrogen-carbonate:L-glutamine amido-ligase (ADP-forming, carbamate-phosphorylating) | H2O + 2 ATP + L-glutamine zwitterion + bicarbonate ⇌ 2 H(+) + carbamoyl phosphate(2-) + 2 ADP + L-glutamate + phosphate | intracellular | 6.3.5.5 | BALAC2494_00502 or BALAC2494_00503 | -
carbamoyl-phosphate:L-aspartate carbamoyltransferase | H(+) + N-carbamoyl-L-aspartate(2-) + phosphate ⇌ carbamoyl phosphate(2-) + L-aspartate(1-) | intracellular | 2.1.3.2 | BALAC2494_00252 or BALAC2494_00253 | -
IMP:L-aspartate ligase (GDP-forming) | H(+) + IMP(2-) + L-aspartate(1-) + GTP ⇌ 2 H(+) + GDP(2-) + N(6)-(1,2-dicarboxylatoethyl)-AMP(4-) + phosphate | intracellular | 6.3.4.4 | BALAC2494_00994 | -
N6-(1,2-dicarboxyethyl)AMP AMP-lyase (fumarate-forming) | AMP + fumarate(2-) ⇌ N(6)-(1,2-dicarboxylatoethyl)-AMP(4-) | intracellular | 4.3.2.2 | BALAC2494_00486 | -
L-Aspartate:2-oxoglutarate aminotransferase | oxaloacetate + L-glutamate ⇌ 2-oxoglutarate + L-aspartate(1-) | intracellular | 2.6.1.1 | BALAC2494_00869 or BALAC2494_00283 | -
L-Alanine:2-oxoglutarate aminotransferase | pyruvate + L-glutamate ⇌ 2-oxoglutarate + L-alanine zwitterion | intracellular | 2.6.1.2 | BALAC2494_00283 or BALAC2494_00869 | -
L-Glutamate:NADP+ oxidoreductase (transaminating) | H(+) + 2-oxoglutarate + L-glutamine zwitterion + NADPH ⇌ NADP(+) + 2 L-glutamate | intracellular | 1.4.1.13 | BALAC2494_00188 or BALAC2494_00189 or BALAC2494_00869 or BALAC2494_01098 | -
L-glutamate:NAD+ oxidoreductase (transaminating) | H(+) + NADH(2-) + 2-oxoglutarate + L-glutamine zwitterion ⇌ NAD(+) + 2 L-glutamate | intracellular | 1.4.1.14 | BALAC2494_00188 or BALAC2494_00189 or BALAC2494_00869 or BALAC2494_01098 | -
L-Glutamate:NADP+ oxidoreductase (deaminating) | H2O + NADP(+) + L-glutamate ⇌ H(+) + NH4(+) + 2-oxoglutarate + NADPH | intracellular | 1.4.1.13, 1.4.1.2, 1.4.1.3, 1.4.1.4 | BALAC2494_01098 or BALAC2494_00188 or BALAC2494_00189 or BALAC2494_00869 | -
L-glutamate:NAD+ oxidoreductase (deaminating) | H2O + NAD(+) + L-glutamate ⇌ H(+) + NADH(2-) + NH4(+) + 2-oxoglutarate | intracellular | 1.4.1.2, 1.4.1.3, 1.4.1.4 | BALAC2494_01098 or BALAC2494_00188 or BALAC2494_00189 or BALAC2494_00869 | -
L-Alanine:NAD+ oxidoreductase (deaminating) | H2O + L-alanine zwitterion + NAD(+) ⇌ H(+) + NADH(2-) + NH4(+) + pyruvate | intracellular | 1.4.1.1 | BALAC2494_00283 | -
L-Aspartate ammonia-lyase | NH4(+) + fumarate(2-) ⇌ L-aspartate(1-) | intracellular | 3.5.1.38, 4.3.1.1 | BALAC2494_00218 | -
L-Citrulline:L-aspartate ligase (AMP-forming) | H(+) + diphosphate(3-) + AMP + (N(omega)-L-arginino)succinate(1-) ⇌ L-citrulline zwitterion + ATP + L-aspartate(1-) | intracellular | 6.3.4.5 | BALAC2494_00402 | -
L-alanine:oxaloacetate aminotransferase | pyruvate + L-aspartate(1-) ⇌ L-alanine zwitterion + oxaloacetate | intracellular | 2.6.1.12 | BALAC2494_00283 | -
L-Alanine:glyoxylate aminotransferase | pyruvate + glycine ⇌ L-alanine zwitterion + glyoxylate | intracellular | 2.6.1.44 | BALAC2494_00283 | -
L-aspartate:L-glutamine amido-ligase (AMP-forming) | H2O + ATP + L-glutamine zwitterion + L-aspartate(1-) ⇌ H(+) + diphosphate(3-) + AMP + L-asparagine zwitterion + L-glutamate | intracellular | 6.3.5.4 | BALAC2494_00188 or BALAC2494_00189 | -
L-Glutamate:ammonia ligase (ADP-forming) | H(+) + L-glutamine zwitterion + ADP + phosphate ⇌ NH4(+) + ATP + L-glutamate | intracellular | 6.3.1.2 | BALAC2494_00025 or BALAC2494_01665 | -
L-glutamine:D-fructose-6-phosphate isomerase (deaminating) | L-glutamine zwitterion + beta-D-fructofuranose 6-phosphate(2-) ⇌ 2-ammonio-2-deoxy-D-glucopyranose 6-phosphate(1-) + L-glutamate | intracellular | 2.6.1.16 | BALAC2494_00573 or BALAC2494_01154 | -
L-Glutamine amidohydrolase | H2O + L-glutamine zwitterion ⇌ NH4(+) + L-glutamate | intracellular | 1.4.1.13, 1.4.7.1, 3.5.1.2, 3.5.1.38, 4.3.3.6, 6.3.5.4, 6.3.5.5 | BALAC2494_00025 or BALAC2494_01665 | -
2-(Nomega-L-arginino)succinate arginine-lyase (fumarate-forming) | L-argininium(1+) + fumarate(2-) ⇌ (N(omega)-L-arginino)succinate(1-) | intracellular | 4.3.2.1 | BALAC2494_00401 | -

Subsystem: Alanine, aspartate and glutamate metabolism